One subsystem of AGORA2 Escherichia coli DEC9C, a genome-scale metabolic model of Escherichia coli DEC9C, version 2.01: 4 reactions and 6 genes.

- Adenine + 5-Phospho-alpha-D-ribose 1-diphosphate -> AMP + Diphosphate in the cytosol. Adenine Phosphoribosyltransferase (EC 2.4.2.7, 2.4.2.8), encoded by BD56_RS21425 or WP_000127356.1.
- Guanine + 5-Phospho-alpha-D-ribose 1-diphosphate -> GMP + Diphosphate in the cytosol. Guanine Phosphoribosyltransferase (EC 2.4.2.22, 2.4.2.7, 2.4.2.8), encoded by BD56_RS23195 or BD56_RS22340.
- Hypoxanthine + 5-Phospho-alpha-D-ribose 1-diphosphate -> IMP + Diphosphate in the cytosol. Hypoxanthine Phosphoribosyltransferase (Hypoxanthine) (EC 2.4.2.8), encoded by BD56_RS23195.
- 5-Phospho-alpha-D-ribose 1-diphosphate + uracil -> Diphosphate + UMP in the cytosol. uracil phosphoribosyltransferase (EC 2.4.2.9), encoded by unknown gene and (BD56_RS10305 or WP_001295473.1).

Subsystem: Nucleotide salvage pathway